153 (SBRG/bigg_models): Folate Metabolism
Organism: an organism or community that the file does not name
9 reactions and 10 genes.

1. Glycolaldehyde dehydrogenase (GCALDD), EC 1.2.1.21
   Nicotinamide adenine dinucleotide + H2O + Glycolaldehyde => 2 H+ + Nicotinamide adenine dinucleotide - reduced + Glycolate  (cytosol)
   Genes: ETEC_1487

2. Aminomethyltransferase (FOMETRi), EC 2.1.2.10
   H+ + 5-Formyltetrahydrofolate => 5,10-Methenyltetrahydrofolate + H2O  (cytosol)
   Genes: ETEC_3104

3. Methenyltetrahydrofolate cyclohydrolase (MTHFC), EC 1.5.1.15, 3.5.4.9
   H2O + 5,10-Methenyltetrahydrofolate <=> H+ + 10-Formyltetrahydrofolate  (cytosol)
   Genes: ETEC_0581

4. Formyltetrahydrofolate deformylase (FTHFD), EC 3.5.1.10
   10-Formyltetrahydrofolate + H2O => H+ + 5,6,7,8-Tetrahydrofolate + Formate  (cytosol)
   Genes: ETEC_1336

5. Formate-tetrahydrofolate ligase (FTHFLi), EC 6.3.4.3
   ATP + 5,6,7,8-Tetrahydrofolate + Formate => 10-Formyltetrahydrofolate + Phosphate + ADP  (cytosol)

6. Glycine Cleavage System (GLYCL), EC 1.4.4.2, 1.8.1.4, 2.1.2.10
   Glycine + Nicotinamide adenine dinucleotide + 5,6,7,8-Tetrahydrofolate => Ammonium + 5,10-Methylenetetrahydrofolate + Nicotinamide adenine dinucleotide - reduced + CO2  (cytosol)
   Genes: ETEC_3097 and ETEC_3096 and ETEC_3098 and ETEC_0112

7. Methylenetetrahydrofolate dehydrogenase (NADP) (MTHFD), EC 1.5.1.5
   Nicotinamide adenine dinucleotide phosphate + 5,10-Methylenetetrahydrofolate <=> 5,10-Methenyltetrahydrofolate + Nicotinamide adenine dinucleotide phosphate - reduced  (cytosol)
   Genes: ETEC_0581

8. Tetrahydrofolate aminomethyltransferase (THFAT), EC 2.1.2.10
   5,10-Methenyltetrahydrofolate + H2O => H+ + 5-Formyltetrahydrofolate  (cytosol)
   Genes: ETEC_2708

9. 5,10-methylenetetrahydrofolate reductase (NADH) (MTHFR2), EC 1.5.1.20
   5,10-Methylenetetrahydrofolate + 2 H+ + Nicotinamide adenine dinucleotide - reduced => Nicotinamide adenine dinucleotide + 5-Methyltetrahydrofolate  (cytosol)
   Genes: ETEC_4210

Genes: ETEC_3104, ETEC_1336, ETEC_1487, ETEC_3097, ETEC_3096, ETEC_3098, ETEC_0112, ETEC_0581, ETEC_4210, ETEC_2708